Model Exported from COBRA Toolbox (emilpaulitz/PCM): MetaCyc:3-(4-hydroxyphenyl)pyruvate biosynthesis
Organism: an organism or community that the file does not name
10 reactions and 5 genes.

reaction | equation | compartment | EC | gene rule | PMID
R00734_EXP_1: L-tyrosine:2-oxoglutarate aminotransferase | alpha-Ketoglutarate, 2-Oxoglutarate + H+, proton + L-Tyrosine + 0.00417876 prot_P0DI07 -> Glutamate + 3-(4-Hydroxyphenyl)pyruvate | chloroplast | 2.6.1.1, 2.6.1.9 | At1g71920 | -
R00734_REV_EXP_1: L-tyrosine:2-oxoglutarate aminotransferase (reversible) | Glutamate + 3-(4-Hydroxyphenyl)pyruvate + 0.0225682 prot_P0DI07 -> alpha-Ketoglutarate, 2-Oxoglutarate + H+, proton + L-Tyrosine | chloroplast | 2.6.1.1, 2.6.1.9 | At1g71920 | -
R00734_EXP_2: L-tyrosine:2-oxoglutarate aminotransferase | alpha-Ketoglutarate, 2-Oxoglutarate + H+, proton + L-Tyrosine + 0.00456989 prot_Q9SIE1 -> Glutamate + 3-(4-Hydroxyphenyl)pyruvate | chloroplast | 2.6.1.1, 2.6.1.9 | At2g22250 | -
R00734_REV_EXP_2: L-tyrosine:2-oxoglutarate aminotransferase (reversible) | Glutamate + 3-(4-Hydroxyphenyl)pyruvate + 0.0246806 prot_Q9SIE1 -> alpha-Ketoglutarate, 2-Oxoglutarate + H+, proton + L-Tyrosine | chloroplast | 2.6.1.1, 2.6.1.9 | At2g22250 | -
R00734_EXP_3: L-tyrosine:2-oxoglutarate aminotransferase | alpha-Ketoglutarate, 2-Oxoglutarate + H+, proton + L-Tyrosine + 0.00446514 prot_P46248 -> Glutamate + 3-(4-Hydroxyphenyl)pyruvate | chloroplast | 2.6.1.1, 2.6.1.9 | At4g31990 | -
R00734_REV_EXP_3: L-tyrosine:2-oxoglutarate aminotransferase (reversible) | Glutamate + 3-(4-Hydroxyphenyl)pyruvate + 0.0241149 prot_P46248 -> alpha-Ketoglutarate, 2-Oxoglutarate + H+, proton + L-Tyrosine | chloroplast | 2.6.1.1, 2.6.1.9 | At4g31990 | -
R00734_EXP_4: L-tyrosine:2-oxoglutarate aminotransferase | alpha-Ketoglutarate, 2-Oxoglutarate + H+, proton + L-Tyrosine + 0.00417876 prot_B9DHD3 -> Glutamate + 3-(4-Hydroxyphenyl)pyruvate | chloroplast | 2.6.1.1, 2.6.1.9 | At5g10330 | -
R00734_REV_EXP_4: L-tyrosine:2-oxoglutarate aminotransferase (reversible) | Glutamate + 3-(4-Hydroxyphenyl)pyruvate + 0.0225682 prot_B9DHD3 -> alpha-Ketoglutarate, 2-Oxoglutarate + H+, proton + L-Tyrosine | chloroplast | 2.6.1.1, 2.6.1.9 | At5g10330 | -
R00734_EXP_5: L-tyrosine:2-oxoglutarate aminotransferase | alpha-Ketoglutarate, 2-Oxoglutarate + H+, proton + L-Tyrosine + 0.00438656 prot_P46644 -> Glutamate + 3-(4-Hydroxyphenyl)pyruvate | chloroplast | 2.6.1.1, 2.6.1.9 | At5g11520 | -
R00734_REV_EXP_5: L-tyrosine:2-oxoglutarate aminotransferase (reversible) | Glutamate + 3-(4-Hydroxyphenyl)pyruvate + 0.0236905 prot_P46644 -> alpha-Ketoglutarate, 2-Oxoglutarate + H+, proton + L-Tyrosine | chloroplast | 2.6.1.1, 2.6.1.9 | At5g11520 | -